Shigella boydii Sb227_GCF_000012025.1.seed (wupeng1998/PEAR): Porphyrin and chlorophyll metabolism
Organism: Shigella boydii Sb227
27 reactions and 19 genes.
The model file names no subsystems; reactions are grouped by the subsystem or pathway that their identifiers have in BiGG, VMH, KEGG or MetaCyc, so a group may be only a fragment of its pathway.

reaction | equation | compartment | EC | gene rule | PMID
Uroporphyrinogen I carboxy-lyase | 4 H+ + UroporphyrinogenI => 4 CO2 + CoproporphyrinogenI | cytosol | 4.1.1.37 | WP_000137674.1 | -
5-aminolevulinate hydro-lyase (adding 5-aminolevulinate and cyclizing; porphobilinogen-forming) | 2 5-Aminolevulinate => 2 H2O + H+ + Porphobilinogen | cytosol | 4.2.1.24 | WP_001295337.1 | -
porphobilinogen:(4-[2-carboxyethyl]-3-[carboxymethyl]pyrrol-2-yl)methyltransferase (hydrolysing) | H2O + 4 Porphobilinogen => 4 NH3 + Hydroxymethylbilane | cytosol | 2.5.1.61, 4.3.1.8 | WP_001314260.1 | -
Hydroxymethylbilane hydro-lyase(cyclizing) | Hydroxymethylbilane <=> H2O + UroporphyrinogenIII | cytosol | 4.2.1.75 | WP_000026062.1 | -
Uroporphyrinogen-III carboxy-lyase | 4 H+ + UroporphyrinogenIII => 4 CO2 + CoproporphyrinogenIII | cytosol | 4.1.1.37 | WP_000137674.1 | -
coproporphyrinogen-III:S-adenosyl-L-methionine oxidoreductase(decarboxylating) | 2 S-Adenosyl-L-methionine + CoproporphyrinogenIII => 2 CO2 + 2 L-Methionine + ProtoporphyrinogenIX + 2 5'-Deoxyadenosine | cytosol | 1.3.98.3, 1.3.99.22 | WP_000116090.1 | -
protoporphyrinogen oxidase | 3 O2 + ProtoporphyrinogenIX => 3 H2O2 + Protoporphyrin | cytosol | 1.3.3.4 | - | -
protoheme ferro-lyase (protoporphyrin-forming) | Protoporphyrin + Fe2+ <=> Heme + 2 H+ | cytosol | 4.99.1.1 | WP_001250106.1 or WP_001199474.1 | -
protoheme IX farnesyltransferase | H2O + Heme + Farnesyldiphosphate => PPi + H+ + hemeO | cytosol | 2.5.1.- | WP_000971336.1 | -
Coproporphyrinogen:oxygen oxidoreductase(decarboxylating) | O2 + 2 H+ + CoproporphyrinogenIII => 2 H2O + 2 CO2 + ProtoporphyrinogenIX | cytosol | 1.3.3.3 | WP_000801367.1 | -
S-Adenosyl-L-methionine:uroporphyrin-III C-methyltransferase | NAD + Precorrin 2 <=> NADH + 2 H+ + Sirohydrochlorin | cytosol | 1.3.1.76 | WP_000349885.1 | -
S-Adenosyl-L-methionine:uroporphyrin-III C-methyltransferase | 2 H+ + Siroheme <=> Sirohydrochlorin + Fe2+ | cytosol | 4.99.1.4 | WP_000349885.1 | -
Fe(II):oxygen oxidoreductase | O2 + 4 H+ + 4 Fe2+ => 2 H2O + 4 fe3 | cytosol | 1.16.3.1 | WP_000675525.1 | -
(S)-4-Amino-5-oxopentanoate 4,5-aminomutase | 5-Aminolevulinate <=> L-Glutamate1-semialdehyde | cytosol | 5.4.3.8 | WP_000045325.1 | -
L-glutamate-semialdehyde: NADP+ oxidoreductase(L-glutamyl-tRNA(Glu)-forming) | NADPH + H+ + L-Glutamyl-tRNA-Glu <=> NADP + L-Glutamate1-semialdehyde + tRNA-Glu | cytosol | 1.2.1.70 | WP_000173200.1 | -
L-Glutamate:tRNA(Glu) ligase (AMP-forming) | ATP + L-Glutamate + tRNA-Glu => PPi + AMP + H+ + L-Glutamyl-tRNA-Glu | cytosol | 6.1.1.17, 6.1.1.24 | WP_000695666.1 | -
cob(II)yrinic acid-a,c-diamide:FMN oxidoreductase | FMNH2 + 2 Cob(II)yrinate diamide <=> FMN + 3 H+ + 2 Cob(I)yrinate diamide | cytosol | 1.16.8.1 | WP_001175455.1 | -
ATP:cob(I)yrinic acid-a,c-diamide Cobeta-adenosyltransferase | ATP + H+ + Cob(I)yrinate diamide => Triphosphate + Adenosyl cobyrinate diamide | cytosol | 2.5.1.17 | WP_000651272.1 | -
ATP:cobinamide Cobeta-adenosyltransferase | ATP + H+ + Cobinamide => Triphosphate + Adenosyl cobinamide | cytosol | 2.5.1.17 | WP_000651272.1 or WP_000651272.1 | -
Adenosyl cobinamide kinase | ATP + Adenosyl cobinamide => ADP + H+ + Adenosyl cobinamide phosphate | cytosol | 2.7.1.156 | WP_001116581.1 | -
Adenosyl cobinamide phosphate guanyltransferase | GTP + Adenosyl cobinamide phosphate => PPi + H+ + Adenosylcobinamide-GDP | cytosol | 2.7.7.62 | - | -
Adenosylcobalamin 5'-phosphate synthase | alpha-Ribazole + Adenosylcobinamide-GDP <=> H+ + GMP + Calomide | cytosol | 2.7.8.26 | WP_004983079.1 | -
rxn04413 | GTP + Adenosyl cobinamide => GDP + H+ + Adenosyl cobinamide phosphate | cytosol | 2.7.1.156 | WP_001116581.1 | -
ATP:cob(I)alamin Co-beta-adenosyltransferase | ATP + Cbl => Calomide + Triphosphate | cytosol | 2.5.1.17 | WP_000651272.1 | -
Nicotinate-nucleotide:dimethylbenzimidazole phospho-D-ribosyltransferase | Nicotinate ribonucleotide + Dimethylbenzimidazole <=> H+ + Niacin + alpha-Ribazole 5'-phosphate | cytosol | 2.4.2.21 | WP_024257987.1 | -
alpha-ribazole 5-phosphate phosphatase | H2O + alpha-Ribazole 5'-phosphate => Phosphate + alpha-Ribazole | cytosol | 3.1.3.73 | - | -
7(1)-hydroxychlorophyll-a:NAD+ oxidoreductase | NAD + 7(1)-Hydroxychlorophyll a => NADH + H+ + Chlorophyll b | cytosol | 1.1.1.294 | - | -